One subsystem of HeartModel (BonnieDougherty/Cardiotoxicity), a genome-scale metabolic model of Homo sapiens: 510 reactions and 86 genes (part 2 of 3).

reaction | equation | compartment | EC | gene rule | PMID
RCR11880 | 3-hydroxyhexacosanoyl-CoA => (2E)-hexacosenoyl-CoA + H2O | cytosol | 4.2.1.134 | HACD2 or HACD1 or HIGD2A or HACD4 or HACD3 | -
RCR11881 | (2E)-hexacosenoyl-CoA + H+ + NADPH => hexacosanoyl-CoA + NADP+ | cytosol | 1.3.1.93 | TECR or TECRL | -
RCR11707 | AMP + hexacosanoyl-CoA + PPi <=> ATP + cerotic acid + CoA | cytosol | 6.2.1.3 | ACSL1 or ACSL4 or ACSBG1 or ACSL5 or ACSL6 or ACSBG2 or SLC27A2 or ACSL3 or MEIKIN | 15292367
RCR12345 | H2O + hexacosanoyl-CoA => cerotic acid + CoA | cytosol | 3.1.2.2 | ACOT7 or BAAT or ACOT2 or ACOT4 or ACOT1 or ACOT6 | -
RCR12481 | CoA + hexacosanoylcarnitine <=> hexacosanoyl-CoA + L-carnitine | cytosol | 2.3.1.21 | CPT1C or CPT1A or CPT1B | -
RCR12384 | (11Z)-eicosenoyl-CoA + L-carnitine <=> CoA + eicosenoylcarnitine(9) | cytosol | 2.3.1.21 | CPT1C or CPT1A or CPT1B | -
RCR12385 | 9-eicosenoyl-CoA + L-carnitine <=> CoA + eicosenoylcarnitine(11) | cytosol | 2.3.1.21 | CPT1C or CPT1A or CPT1B | -
RCR12386 | CoA + heneicosanoylcarnitine <=> heneicosanoyl-CoA + L-carnitine | cytosol | 2.3.1.21 | CPT1C or CPT1A or CPT1B | -
RCR12340 | H2O + heneicosanoyl-CoA => CoA + henicosanoic acid | cytosol | 3.1.2.2 | ACOT7 or BAAT or ACOT2 or ACOT4 or ACOT1 or ACOT6 | -
RCR12387 | CoA + docosanoylcarnitine <=> docosanoyl-CoA + L-carnitine | cytosol | 2.3.1.21 | CPT1C or CPT1A or CPT1B | -
RCR12341 | docosanoyl-CoA + H2O => behenic acid + CoA | cytosol | 3.1.2.2 | ACOT7 or BAAT or ACOT2 or ACOT4 or ACOT1 or ACOT6 | -
RCR12388 | (13Z)-docosenoyl-CoA + L-carnitine <=> CoA + docosenoylcarnitine | cytosol | 2.3.1.21 | CPT1C or CPT1A or CPT1B | -
RCR12389 | (11Z)-docosenoyl-CoA + L-carnitine <=> CoA + docosenoylcarnitine(11) | cytosol | 2.3.1.21 | CPT1C or CPT1A or CPT1B | -
RCR12390 | CoA + octadecatrienoylcarnitine <=> L-carnitine + linolenoyl-CoA | cytosol | 2.3.1.21 | CPT1C or CPT1A or CPT1B | -
RCR12391 | (4Z,7Z,10Z,13Z,16Z,19Z)-docosahexaenoyl-CoA + L-carnitine <=> CoA + docosahexaenoylcarnitine | cytosol | 2.3.1.21 | CPT1C or CPT1A or CPT1B | 1988962
RCR12392 | CoA + linoleic-carnitine <=> L-carnitine + linoleoyl-CoA | cytosol | 2.3.1.21 | CPT1C or CPT1A or CPT1B | -
RCR12393 | CoA + gamma-linolenoylcarnitine <=> gamma-linolenoyl-CoA + L-carnitine | cytosol | 2.3.1.21 | CPT1C or CPT1A or CPT1B | -
RCR11716 | AMP + gamma-linolenoyl-CoA + PPi <=> ATP + CoA + gamma-linolenate | cytosol | 6.2.1.3 | ACSL1 or ACSL4 or ACSBG1 or ACSL5 or ACSL6 or ACSBG2 or SLC27A2 or ACSL3 or MEIKIN | 15292367
RCR12354 | gamma-linolenoyl-CoA + H2O => CoA + gamma-linolenate | cytosol | 3.1.2.2 | ACOT7 or BAAT or ACOT2 or ACOT4 or ACOT1 or ACOT6 | -
RCR12394 | CoA + eicosatrienoylcarnitine <=> dihomo-gamma-linolenoyl-CoA + L-carnitine | cytosol | 2.3.1.21 | CPT1C or CPT1A or CPT1B | -
RCR11717 | AMP + dihomo-gamma-linolenoyl-CoA + PPi <=> ATP + CoA + dihomo-gamma-linolenate | cytosol | 6.2.1.3 | ACSL1 or ACSL4 or ACSBG1 or ACSL5 or ACSL6 or ACSBG2 or SLC27A2 or ACSL3 or MEIKIN | 15292367
RCR12355 | dihomo-gamma-linolenoyl-CoA + H2O => CoA + dihomo-gamma-linolenate | cytosol | 3.1.2.2 | ACOT7 or BAAT or ACOT2 or ACOT4 or ACOT1 or ACOT6 | -
RCR12395 | (7Z,10Z,13Z,16Z)-docosatetraenoyl-CoA + L-carnitine <=> CoA + ocosatetraenoylcarnitine | cytosol | 2.3.1.21 | CPT1C or CPT1A or CPT1B | -
RCR12396 | (11Z,14Z)-eicosadienoyl-CoA + L-carnitine <=> CoA + eicosadienoylcarnitine | cytosol | 2.3.1.21 | CPT1C or CPT1A or CPT1B | -
RCR12397 | 12,15,18,21-tetracosatetraenoyl-CoA + L-carnitine <=> 12,15,18,21-tetracosatetraenoylcarnitine + CoA | cytosol | 2.3.1.21 | CPT1C or CPT1A or CPT1B | -
RCR12398 | CoA + L-octanoylcarnitine <=> L-carnitine + octanoyl-CoA | cytosol | 2.3.1.21 | CPT1C or CPT1A or CPT1B | -
RCR12478 | CoA + tetracosanoylcarnitine <=> L-carnitine + tetracosanoyl-CoA | cytosol | 2.3.1.21 | CPT1C or CPT1A or CPT1B | -
RCR12479 | (15Z)-tetracosenoyl-CoA + L-carnitine <=> (15Z)-tetracosenoylcarnitine + CoA | cytosol | 2.3.1.21 | CPT1C or CPT1A or CPT1B | -
RCR12485 | (9Z,12Z,15Z,18Z,21Z)-tetracosapentaenoyl-CoA + L-carnitine <=> (9Z,12Z,15Z,18Z,21Z)-tetracosapentaenoylcarnitine + CoA | cytosol | 2.3.1.21 | CPT1C or CPT1A or CPT1B | -
RCR12487 | (9Z,12Z,15Z,18Z)-tetracosatetraenoyl-CoA + L-carnitine <=> (9Z,12Z,15Z,18Z)-tetracosatetraenoylcarnitine + CoA | cytosol | 2.3.1.21 | CPT1C or CPT1A or CPT1B | -
RCR12489 | (6Z,9Z,12Z,15Z,18Z)-tetracosapentaenoyl-CoA + L-carnitine <=> (6Z,9Z,12Z,15Z,18Z)-tetracosapentaenoylcarnitine + CoA | cytosol | 2.3.1.21 | CPT1C or CPT1A or CPT1B | -
RCR12491 | (6Z,9Z,12Z,15Z,18Z,21Z)-tetracosahexaenoyl-CoA + L-carnitine <=> (6Z,9Z,12Z,15Z,18Z,21Z)-tetracosahexaenoylcarnitine + CoA | cytosol | 2.3.1.21 | CPT1C or CPT1A or CPT1B | -
RCR12343 | H2O + tetracosanoyl-CoA => CoA + lignocerate | cytosol | 3.1.2.2 | ACOT7 or BAAT or ACOT2 or ACOT4 or ACOT1 or ACOT6 | -
RCR10613 | AMP + octanoyl-CoA + PPi <=> ATP + CoA + octanoic acid | cytosol | 6.2.1.2 | ACSM3 or ACSM5 or ACSM4 or ACSM2A or ACSM1 or ACSM2B | -
RCR11715 | AMP + linoleoyl-CoA + PPi <=> ATP + CoA + linoleate | cytosol | 6.2.1.3 | ACSL1 or ACSL4 or ACSBG1 or ACSL5 or ACSL6 or ACSBG2 or SLC27A2 or ACSL3 or MEIKIN | 15292367
RCR12353 | H2O + linoleoyl-CoA => CoA + linoleate | cytosol | 3.1.2.2 | ACOT7 or BAAT or ACOT2 or ACOT4 or ACOT1 or ACOT6 | -
RCR11709 | AMP + linolenoyl-CoA + PPi <=> ATP + CoA + linolenate | cytosol | 6.2.1.3 | ACSL1 or ACSL4 or ACSBG1 or ACSL5 or ACSL6 or ACSBG2 or SLC27A2 or ACSL3 or MEIKIN | 15292367
RCR12347 | H2O + linolenoyl-CoA => CoA + linolenate | cytosol | 3.1.2.2 | ACOT7 or BAAT or ACOT2 or ACOT4 or ACOT1 or ACOT6 | -
RCR12338 | eicosanoyl-CoA + H2O => CoA + eicosanoate | cytosol | 3.1.2.2 | ACOT7 or BAAT or ACOT2 or ACOT4 or ACOT1 or ACOT6 | -
RCR12337 | H2O + nonadecanoyl-CoA => CoA + nonadecylic acid | cytosol | 3.1.2.2 | ACOT7 or BAAT or ACOT2 or ACOT4 or ACOT1 or ACOT6 | -
RCR11904 | H+ + NADPH + O2 + oleoyl-CoA => (6Z,9Z)-octadecadienoyl-CoA + 2 H2O + NADP+ | cytosol | 1.14.19.- | FADS1 or FADS2 or FADS3 or MIR1908 | -
RCR10037 | (6Z,9Z)-octadecadienoic acid + ATP + CoA <=> (6Z,9Z)-octadecadienoyl-CoA + AMP + PPi | cytosol | 6.2.1.3 | ACSL1 or ACSL4 or ACSBG1 or ACSL5 or ACSL6 or ACSBG2 or SLC27A2 or ACSL3 or MEIKIN | 15292367
RCR10064 | (6Z,9Z)-octadecadienoyl-CoA + H2O => (6Z,9Z)-octadecadienoic acid + CoA | cytosol | 3.1.2.2 | ACOT7 or BAAT or ACOT2 or ACOT4 or ACOT1 or ACOT6 | -
RCR11858 | (6Z,9Z)-octadecadienoyl-CoA + malonyl-CoA => 3-oxo-eicosadienoyl-CoA + CO2 + CoA | cytosol | 2.3.1.199 | ELOVL5 or ELOVL6 or ELOVL2 or ELOVL7 or ELOVL1 or ELOVL4 or ELOVL3 | -
RCR11859 | 3-oxo-eicosadienoyl-CoA + H+ + NADPH => 3(S)-hydroxy-3-oxo-eicosadienoyl-CoA + NADP+ | cytosol | 1.1.1.330 | HSD17B12 | -
RCR11860 | 3(S)-hydroxy-3-oxo-eicosadienoyl-CoA => H2O + trans,cis-2,8,11-eicosatrienoyl-CoA | cytosol | 4.2.1.134 | HACD2 or HACD1 or HIGD2A or HACD4 or HACD3 | -
RCR11861 | H+ + NADPH + trans,cis-2,8,11-eicosatrienoyl-CoA => (8Z,11Z)-eicosadienoyl-CoA + NADP+ | cytosol | 1.3.1.93 | TECR or TECRL | -
RCR10041 | (8Z,11Z)-eicosadienoyl-CoA + AMP + PPi <=> 8,11-eicosadienoic acid + ATP + CoA | cytosol | 6.2.1.3 | ACSL1 or ACSL4 or ACSBG1 or ACSL5 or ACSL6 or ACSBG2 or SLC27A2 or ACSL3 or MEIKIN | -
RCR10068 | (8Z,11Z)-eicosadienoyl-CoA + H2O => 8,11-eicosadienoic acid + CoA | cytosol | 3.1.2.2 | ACOT7 or BAAT or ACOT2 or ACOT4 or ACOT1 or ACOT6 | -
RCR11905 | (8Z,11Z)-eicosadienoyl-CoA + H+ + NADPH + O2 => (5Z,8Z,11Z)-eicosatrienoyl-CoA + 2 H2O + NADP+ | cytosol | 1.14.19.- | FADS1 or FADS2 or FADS3 or MIR1908 | -
RCR11701 | (5Z,8Z,11Z)-eicosatrienoyl-CoA + AMP + PPi <=> ATP + CoA + mead acid | cytosol | 6.2.1.3 | ACSL1 or ACSL4 or ACSBG1 or ACSL5 or ACSL6 or ACSBG2 or SLC27A2 or ACSL3 or MEIKIN | -
RCR12339 | (5Z,8Z,11Z)-eicosatrienoyl-CoA + H2O => CoA + mead acid | cytosol | 3.1.2.2 | ACOT7 or BAAT or ACOT2 or ACOT4 or ACOT1 or ACOT6 | -
RCR12335 | H2O + oleoyl-CoA => CoA + oleate | cytosol | 3.1.2.2 | ACOT7 or BAAT or ACOT2 or ACOT4 or ACOT1 or ACOT6 | -
RCR11697 | ATP + CoA + oleate => AMP + oleoyl-CoA + PPi | cytosol | 6.2.1.3 | ACSL1 or ACSL4 or ACSBG1 or ACSL5 or ACSL6 or ACSBG2 or SLC27A2 or ACSL3 or MEIKIN | -
RCR11696 | AMP + PPi + stearoyl-CoA <=> ATP + CoA + stearate | cytosol | 6.2.1.3 | ACSL1 or ACSL4 or ACSBG1 or ACSL5 or ACSL6 or ACSBG2 or ACOT2 or SLC27A2 or ACSL3 or ACOT4 or MEIKIN | -
RCR11866 | malonyl-CoA + stearoyl-CoA => 3-oxoeicosanoyl-CoA + CO2 + CoA | cytosol | 2.3.1.199 | ELOVL5 or ELOVL6 or ELOVL2 or ELOVL7 or ELOVL1 or ELOVL4 or ELOVL3 | -
RCR11867 | 3-oxoeicosanoyl-CoA + H+ + NADPH => 3-hydroxyeicosanoyl-CoA + NADP+ | cytosol | 1.1.1.330 | HSD17B12 | -
RCR11868 | 3-hydroxyeicosanoyl-CoA => (2E)-eicosenoyl-CoA + H2O | cytosol | 4.2.1.134 | HACD2 or HACD1 or HIGD2A or HACD4 or HACD3 | -
RCR11869 | (2E)-eicosenoyl-CoA + H+ + NADPH => eicosanoyl-CoA + NADP+ | cytosol | 1.3.1.93 | TECR or TECRL | -
RCR11899 | H+ + NADPH + O2 + stearoyl-CoA => (13Z)-octadecenoyl-CoA + 2 H2O + NADP+ | cytosol | 1.14.19.1 | SCD or SCD5 | -
RCR10034 | (13Z)-octadecenoic acid + ATP + CoA <=> (13Z)-octadecenoyl-CoA + AMP + PPi | cytosol | 6.2.1.3 | ACSL1 or ACSL4 or ACSBG1 or ACSL5 or ACSL6 or ACSBG2 or SLC27A2 or ACSL3 or MEIKIN | -
RCR10036 | (13Z)-octadecenoyl-CoA + AMP + PPi <=> (7Z)-octadecenoic acid + ATP + CoA | cytosol | 6.2.1.3 | ACSL1 or ACSL4 or ACSBG1 or ACSL5 or ACSL6 or ACSBG2 or SLC27A2 or ACSL3 or MEIKIN | -
RCR10061 | (13Z)-octadecenoyl-CoA + H2O => (13Z)-octadecenoic acid + CoA | cytosol | 3.1.2.2 | ACOT7 or BAAT or ACOT2 or ACOT4 or ACOT1 or ACOT6 | -
RCR11900 | H+ + NADPH + O2 + stearoyl-CoA => cis-vaccenoyl-CoA + 2 H2O + NADP+ | cytosol | 1.14.19.1 | SCD or SCD5 | -
RCR11901 | H+ + NADPH + O2 + stearoyl-CoA => 2 H2O + NADP+ + oleoyl-CoA | cytosol | 1.14.19.1 | SCD or FADS6 or SCD5 | -
RCR11902 | H+ + NADPH + O2 + stearoyl-CoA => (9E)-octadecenoyl-CoA + 2 H2O + NADP+ | cytosol | 1.14.19.1 | SCD or SCD5 | -
RCR11698 | (9E)-octadecenoyl-CoA + AMP + PPi <=> ATP + CoA + elaidate | cytosol | 6.2.1.3 | ACSL1 or ACSL4 or ACSBG1 or ACSL5 or ACSL6 or ACSBG2 or SLC27A2 or ACSL3 or MEIKIN | -
RCR12336 | (9E)-octadecenoyl-CoA + H2O => CoA + elaidate | cytosol | 3.1.2.2 | ACOT7 or BAAT or ACOT2 or ACOT4 or ACOT1 or ACOT6 | -
RCR11903 | H+ + NADPH + O2 + stearoyl-CoA => (7Z)-octadecenoyl-CoA + 2 H2O + NADP+ | cytosol | 1.14.19.1 | SCD or SCD5 | -
RCR10063 | (7Z)-octadecenoyl-CoA + H2O => (7Z)-octadecenoic acid + CoA | cytosol | 3.1.2.2 | ACOT7 or BAAT or ACOT2 or ACOT4 or ACOT1 or ACOT6 | -
RCR11850 | (7Z)-octadecenoyl-CoA + malonyl-CoA => 3-oxo-9-cis-eicosenoyl-CoA + CO2 + CoA | cytosol | 2.3.1.199 | ELOVL5 or ELOVL6 or ELOVL2 or ELOVL7 or ELOVL1 or ELOVL4 or ELOVL3 | -
RCR11851 | 3-oxo-9-cis-eicosenoyl-CoA + H+ + NADPH => 3(S)-hydroxy-9-cis-eicosenoyl-CoA + NADP+ | cytosol | 1.1.1.330 | HSD17B12 | -
RCR11852 | 3(S)-hydroxy-9-cis-eicosenoyl-CoA => H2O + trans,cis-2,9-eicosadienoyl-CoA | cytosol | 4.2.1.134 | HACD2 or HACD1 or HIGD2A or HACD4 or HACD3 | -
RCR11853 | H+ + NADPH + trans,cis-2,9-eicosadienoyl-CoA => 9-eicosenoyl-CoA + NADP+ | cytosol | 1.3.1.93 | TECR or TECRL | -
RCR10040 | 9-eicosenoic acid + ATP + CoA <=> 9-eicosenoyl-CoA + AMP + PPi | cytosol | 6.2.1.3 | ACSL1 or ACSL4 or ACSBG1 or ACSL5 or ACSL6 or ACSBG2 or SLC27A2 or ACSL3 or MEIKIN | -
RCR10067 | 9-eicosenoyl-CoA + H2O => 9-eicosenoic acid + CoA | cytosol | 3.1.2.2 | ACOT7 or BAAT or ACOT2 or ACOT4 or ACOT1 or ACOT6 | -
RCR11854 | 9-eicosenoyl-CoA + malonyl-CoA => 3-oxo-11cis-docosenoyl-CoA + CO2 + CoA | cytosol | 2.3.1.199 | ELOVL5 or ELOVL6 or ELOVL2 or ELOVL7 or ELOVL1 or ELOVL4 or ELOVL3 | -
RCR11855 | 3-oxo-11cis-docosenoyl-CoA + H+ + NADPH => 3(S)-hydroxy-11-cis-docosenoyl-CoA + NADP+ | cytosol | 1.1.1.330 | HSD17B12 | -
RCR11856 | 3(S)-hydroxy-11-cis-docosenoyl-CoA => H2O + trans,cis-2,11-docosadienoyl-CoA | cytosol | 4.2.1.134 | HACD2 or HACD1 or HIGD2A or HACD4 or HACD3 | -
RCR11857 | H+ + NADPH + trans,cis-2,11-docosadienoyl-CoA => (11Z)-docosenoyl-CoA + NADP+ | cytosol | 1.3.1.93 | TECR or TECRL | -
RCR10043 | (11Z)-docosenoyl-CoA + AMP + PPi <=> ATP + cis-cetoleic acid + CoA | cytosol | 6.2.1.3 | ACSL1 or ACSL4 or ACSBG1 or ACSL5 or ACSL6 or ACSBG2 or SLC27A2 or ACSL3 or MEIKIN | -
RCR10070 | (11Z)-docosenoyl-CoA + H2O => cis-cetoleic acid + CoA | cytosol | 3.1.2.2 | ACOT7 or BAAT or ACOT2 or ACOT4 or ACOT1 or ACOT6 | -
RCR12334 | H2O + stearoyl-CoA => CoA + stearate | cytosol | 3.1.2.2 | ACOT7 or BAAT or ACOT2 or ACOT4 or ACOT1 or ACOT6 | -
RCR11906 | H+ + heptadecanoyl-CoA + NADPH + O2 => (10Z)-heptadecenoyl-CoA + 2 H2O + NADP+ | cytosol | 1.14.19.1 | SCD or SCD5 | -
RCR10032 | (10Z)-heptadecenoic acid + ATP + CoA <=> (10Z)-heptadecenoyl-CoA + AMP + PPi | cytosol | 6.2.1.3 | ACSL1 or ACSL4 or ACSBG1 or ACSL5 or ACSL6 or ACSBG2 or SLC27A2 or ACSL3 or MEIKIN | -
RCR10059 | (10Z)-heptadecenoyl-CoA + H2O => (10Z)-heptadecenoic acid + CoA | cytosol | 3.1.2.2 | ACOT7 or BAAT or ACOT2 or ACOT4 or ACOT1 or ACOT6 | -
RCR11907 | H+ + heptadecanoyl-CoA + NADPH + O2 => 9-heptadecenoyl-CoA + 2 H2O + NADP+ | cytosol | 1.14.19.1 | SCD or SCD5 | -
RCR10033 | 9-heptadecenoyl-CoA + AMP + PPi <=> 9-heptadecylenic acid + ATP + CoA | cytosol | 6.2.1.3 | ACSL1 or ACSL4 or ACSBG1 or ACSL5 or ACSL6 or ACSBG2 or SLC27A2 or ACSL3 or MEIKIN | -
RCR10060 | 9-heptadecenoyl-CoA + H2O => 9-heptadecylenic acid + CoA | cytosol | 3.1.2.2 | ACOT7 or BAAT or ACOT2 or ACOT4 or ACOT1 or ACOT6 | -
RCR12333 | H2O + heptadecanoyl-CoA => CoA + margaric acid | cytosol | 3.1.2.2 | ACOT7 or BAAT or ACOT2 or ACOT4 or ACOT1 or ACOT6 | -
RCR11694 | AMP + palmitoleoyl-CoA + PPi <=> ATP + CoA + palmitolate | cytosol | 6.2.1.3 | ACSL1 or ACSL4 or ACSBG1 or ACSL5 or ACSL6 or ACSBG2 or SLC27A2 or ACSL3 or MEIKIN | -
RCR12332 | H2O + palmitoleoyl-CoA => CoA + palmitolate | cytosol | 3.1.2.2 | ACOT7 or BAAT or ACOT2 or ACOT4 or ACOT1 or ACOT6 | -
RCR11862 | malonyl-CoA + palmitoyl-CoA => 3-oxooctadecanoyl-CoA + CO2 + CoA | cytosol | 2.3.1.199 | ELOVL5 or ELOVL6 or ELOVL2 or ELOVL7 or ELOVL1 or ELOVL4 or ELOVL3 | -
RCR11863 | 3-oxooctadecanoyl-CoA + H+ + NADPH => 3-hydroxyoctadecanoyl-CoA + NADP+ | cytosol | 1.1.1.330 | HSD17B12 | -
RCR11864 | 3-hydroxyoctadecanoyl-CoA => (2E)-octadecenoyl-CoA + H2O | cytosol | 4.2.1.134 | HACD2 or HACD1 or HIGD2A or HACD4 or HACD3 | -
RCR11865 | (2E)-octadecenoyl-CoA + H+ + NADPH => NADP+ + stearoyl-CoA | cytosol | 1.3.1.93 | TECR or TECRL | 10479480
RCR11897 | H+ + NADPH + O2 + palmitoyl-CoA => 2 H2O + NADP+ + palmitoleoyl-CoA | cytosol | 1.14.19.1 | SCD or SCD5 | -
RCR11898 | H+ + NADPH + O2 + palmitoyl-CoA => 7-hexadecenoyl-CoA + 2 H2O + NADP+ | cytosol | 1.14.19.1 | SCD or SCD5 | -
RCR10031 | 7-hexadecenoyl-CoA + AMP + PPi <=> 7-palmitoleic acid + ATP + CoA | cytosol | 6.2.1.3 | ACSL1 or ACSL4 or ACSBG1 or ACSL5 or ACSL6 or ACSBG2 or SLC27A2 or ACSL3 or MEIKIN | -
RCR10058 | 7-hexadecenoyl-CoA + H2O => 7-palmitoleic acid + CoA | cytosol | 3.1.2.2 | ACOT7 or BAAT or ACOT2 or ACOT4 or ACOT1 or ACOT6 | -
RCR12331 | H2O + palmitoyl-CoA => CoA + palmitate | cytosol | 3.1.2.2 | ACOT7 or BAAT or ACOT2 or ACOT4 or ACOT1 or ACOT6 | -
RCR12330 | H2O + pentadecanoyl-CoA => CoA + pentadecylic acid | cytosol | 3.1.2.2 | ACOT7 or BAAT or ACOT2 or ACOT4 or ACOT1 or ACOT6 | -
RCR11690 | AMP + myristoyl-CoA + PPi <=> ATP + CoA + myristic acid | cytosol | 6.2.1.3 | ACSL1 or ACSL4 or ACSBG1 or ACSL5 or ACSL6 or ACSBG2 or SLC27A2 or ACSL3 or MEIKIN | -
RCR11894 | H+ + myristoyl-CoA + NADPH + O2 => (9E)-tetradecenoyl-CoA + 2 H2O + NADP+ | cytosol | 1.14.19.1 | SCD or SCD5 | -
RCR10029 | (9E)-tetradecenoic acid + ATP + CoA <=> (9E)-tetradecenoyl-CoA + AMP + PPi | cytosol | 6.2.1.3 | ACSL1 or ACSL4 or ACSBG1 or ACSL5 or ACSL6 or ACSBG2 or SLC27A2 or ACSL3 or MEIKIN | -
RCR10056 | (9E)-tetradecenoyl-CoA + H2O => (9E)-tetradecenoic acid + CoA | cytosol | 3.1.2.2 | ACOT7 or BAAT or ACOT2 or ACOT4 or ACOT1 or ACOT6 | -
RCR11895 | H+ + myristoyl-CoA + NADPH + O2 => (7Z)-tetradecenoyl-CoA + 2 H2O + NADP+ | cytosol | 1.14.19.1 | SCD or SCD5 | -
RCR10030 | (7Z)-tetradecenoic acid + ATP + CoA <=> (7Z)-tetradecenoyl-CoA + AMP + PPi | cytosol | 6.2.1.3 | ACSL1 or ACSL4 or ACSBG1 or ACSL5 or ACSL6 or ACSBG2 or SLC27A2 or ACSL3 or MEIKIN | -
RCR10057 | (7Z)-tetradecenoyl-CoA + H2O => (7Z)-tetradecenoic acid + CoA | cytosol | 3.1.2.2 | ACOT7 or BAAT or ACOT2 or ACOT4 or ACOT1 or ACOT6 | -
RCR11896 | H+ + myristoyl-CoA + NADPH + O2 => 5-tetradecenoyl-CoA + 2 H2O + NADP+ | cytosol | 1.14.19.1 | SCD or SCD5 | -
RCR11691 | 5-tetradecenoyl-CoA + AMP + PPi <=> ATP + CoA + physeteric acid | cytosol | 6.2.1.3 | ACSL1 or ACSL4 or ACSBG1 or ACSL5 or ACSL6 or ACSBG2 or SLC27A2 or ACSL3 or MEIKIN | -
RCR12329 | 5-tetradecenoyl-CoA + H2O => CoA + physeteric acid | cytosol | 3.1.2.2 | ACOT7 or BAAT or ACOT2 or ACOT4 or ACOT1 or ACOT6 | -
RCR12328 | H2O + myristoyl-CoA => CoA + myristic acid | cytosol | 3.1.2.2 | ACOT7 or BAAT or ACOT2 or ACOT4 or ACOT1 or ACOT6 | -
RCR12327 | H2O + tridecanoyl-CoA => CoA + tridecylic acid | cytosol | 3.1.2.2 | ACOT7 or BAAT or ACOT2 or ACOT4 or ACOT1 or ACOT6 | -
RCR10639 | H2O + propanoyl-CoA => CoA + propanoate | cytosol | 3.1.2.2 | ACOT7 or BAAT or ACOT2 or ACOT4 or ACOT9 or ACOT1 or ACOT6 | -
RCR12344 | (15Z)-tetracosenoyl-CoA + H2O => CoA + nervonic acid | cytosol | 3.1.2.2 | ACOT7 or BAAT or ACOT2 or ACOT4 or ACOT1 or ACOT6 | -
RCR10656 | CoA + O-butanoylcarnitine <=> butyryl-CoA + L-carnitine | mitochondrion | 2.3.1.7 | CPT2 or CRAT | -
RCR12400 | CoA + L-octanoylcarnitine <=> L-carnitine + octanoyl-CoA | mitochondrion | 2.3.1.137 | CROT | -
RCR12401 | CoA + O-acetylcarnitine <=> acetyl-CoA + L-carnitine | mitochondrion | 2.3.1.7 | CPT2 or CRAT | 3759988
RCR11801 | acetyl-CoA + ATP + H+ + HCO3- => ADP + malonyl-CoA + Pi | mitochondrion | 6.4.1.2 | ACACB | 10677481
RCR12403 | CoA + malonyl-carnitin <=> L-carnitine + malonyl-CoA | mitochondrion | 2.3.1.7 | CPT2 or CRAT | -
RCR12402 | CoA + O-propanoylcarnitine <=> L-carnitine + propanoyl-CoA | mitochondrion | 2.3.1.7 | CPT2 or CRAT | 11257506, 3759988
RCR12404 | CoA + dodecanoylcarnitine <=> lauroyl-CoA + L-carnitine | mitochondrion | 2.3.1.7 | CPT2 or CRAT | -
RCR12405 | CoA + tridecanoylcarnitine <=> L-carnitine + tridecanoyl-CoA | mitochondrion | 2.3.1.7 | CPT2 or CRAT | -
RCR12406 | CoA + tetradecanoylcarnitine <=> L-carnitine + myristoyl-CoA | mitochondrion | 2.3.1.7 | CPT2 or CRAT | -
RCR12407 | (9E)-tetradecenoyl-CoA + L-carnitine <=> CoA + tetradecenoylcarnitine(5) | mitochondrion | 2.3.1.7 | CPT2 or CRAT | -
RCR12408 | (7Z)-tetradecenoyl-CoA + L-carnitine <=> CoA + tetradecenoylcarnitine(7) | mitochondrion | 2.3.1.7 | CPT2 or CRAT | -
RCR12409 | 5-tetradecenoyl-CoA + L-carnitine <=> CoA + tetradecenoylcarnitine(9) | mitochondrion | 2.3.1.7 | CPT2 or CRAT | -
RCR12410 | CoA + pentadecanoylcarnitine <=> L-carnitine + pentadecanoyl-CoA | mitochondrion | 2.3.1.7 | CPT2 or CRAT | 11274214, 1528846, 1988962
RCR12411 | CoA + L-palmitoylcarnitine <=> L-carnitine + palmitoyl-CoA | mitochondrion | 2.3.1.7 | CPT2 or CRAT | 1528846, 1988962
RCR12412 | 7-hexadecenoyl-CoA + L-carnitine <=> CoA + hexadecenoylcarnitine(9) | mitochondrion | 2.3.1.7 | CPT2 or CRAT | -
RCR12413 | CoA + palmitoleoyl-carnitine <=> L-carnitine + palmitoleoyl-CoA | mitochondrion | 2.3.1.7 | CPT2 or CRAT | -
RCR12414 | CoA + heptadecanoylcarnitine <=> heptadecanoyl-CoA + L-carnitine | mitochondrion | 2.3.1.7 | CPT2 or CRAT | 11274214, 1528846, 1988962
RCR12415 | (10Z)-heptadecenoyl-CoA + L-carnitine <=> CoA + heptadecenoylcarnitine(7) | mitochondrion | 2.3.1.7 | CPT2 or CRAT | -
RCR12416 | 9-heptadecenoyl-CoA + L-carnitine <=> CoA + heptadecenoylcarnitine(8) | mitochondrion | 2.3.1.7 | CPT2 or CRAT | -
RCR12417 | CoA + stearoylcarnitine <=> L-carnitine + stearoyl-CoA | mitochondrion | 2.3.1.7 | CPT2 or CRAT | 1528846, 1988962
RCR12418 | (13Z)-octadecenoyl-CoA + L-carnitine <=> CoA + octadecenoylcarnitine(5) | mitochondrion | 2.3.1.7 | CPT2 or CRAT | -
RCR12419 | CoA + octadecenoylcarnitine(7) <=> cis-vaccenoyl-CoA + L-carnitine | mitochondrion | 2.3.1.7 | CPT2 or CRAT | -
RCR12420 | CoA + L-oleoylcarnitine <=> L-carnitine + oleoyl-CoA | mitochondrion | 2.3.1.7 | CPT2 or CRAT | -
RCR12421 | (9E)-octadecenoyl-CoA + L-carnitine <=> (9E)-octadecenoylcarnitine + CoA | mitochondrion | 2.3.1.7 | CPT2 or CRAT | -
RCR12422 | (7Z)-octadecenoyl-CoA + L-carnitine <=> CoA + octadecenoylcarnitine(11) | mitochondrion | 2.3.1.7 | CPT2 or CRAT | -
RCR12423 | (6Z,9Z)-octadecadienoyl-CoA + L-carnitine <=> (6Z,9Z)-octadecadienoylcarnitine + CoA | mitochondrion | 2.3.1.7 | CPT2 or CRAT | -
RCR12424 | CoA + nonadecanoylcarnitine <=> L-carnitine + nonadecanoyl-CoA | mitochondrion | 2.3.1.7 | CPT2 or CRAT | -
RCR12425 | CoA + eicosanoylcarnitine <=> eicosanoyl-CoA + L-carnitine | mitochondrion | 2.3.1.7 | CPT2 or CRAT | -
RCR12426 | (13Z)-eicosenoyl-CoA + L-carnitine <=> CoA + eicosenoylcarnitine(7) | mitochondrion | 2.3.1.7 | CPT2 or CRAT | -
RCR12427 | (11Z)-eicosenoyl-CoA + L-carnitine <=> CoA + eicosenoylcarnitine(9) | mitochondrion | 2.3.1.7 | CPT2 or CRAT | -
RCR12428 | 9-eicosenoyl-CoA + L-carnitine <=> CoA + eicosenoylcarnitine(11) | mitochondrion | 2.3.1.7 | CPT2 or CRAT | -
RCR12429 | (8Z,11Z)-eicosadienoyl-CoA + L-carnitine <=> (8Z,11Z)-eicosadienoylcarnitine + CoA | mitochondrion | 2.3.1.7 | CPT2 or CRAT | -
RCR12430 | (5Z,8Z,11Z)-eicosatrienoyl-CoA + L-carnitine <=> (5Z,8Z,11Z)-eicosatrienoylcarnitine + CoA | mitochondrion | 2.3.1.7 | CPT2 or CRAT | -
RCR12431 | CoA + heneicosanoylcarnitine <=> heneicosanoyl-CoA + L-carnitine | mitochondrion | 2.3.1.7 | CPT2 or CRAT | -
RCR12432 | CoA + docosanoylcarnitine <=> docosanoyl-CoA + L-carnitine | mitochondrion | 2.3.1.7 | CPT2 or CRAT | -
RCR12433 | (13Z)-docosenoyl-CoA + L-carnitine <=> CoA + docosenoylcarnitine | mitochondrion | 2.3.1.7 | CPT2 or CRAT | -
RCR12434 | (11Z)-docosenoyl-CoA + L-carnitine <=> CoA + docosenoylcarnitine(11) | mitochondrion | 2.3.1.7 | CPT2 or CRAT | -
RCR12435 | CoA + octadecatrienoylcarnitine <=> L-carnitine + linolenoyl-CoA | mitochondrion | 2.3.1.7 | CPT2 or CRAT | -
RCR12436 | (6Z,9Z,12Z,15Z)-octadecatetraenoyl-CoA + L-carnitine <=> (6Z,9Z,12Z,15Z)-octadecatetraenoylcarnitine + CoA | mitochondrion | 2.3.1.7 | CPT2 or CRAT | -
RCR12437 | (8Z,11Z,14Z,17Z)-eicosatetraenoyl-CoA + L-carnitine <=> (8Z,11Z,14Z,17Z)-eicosatetraenoylcarnitine + CoA | mitochondrion | 2.3.1.7 | CPT2 or CRAT | -
RCR12438 | (5Z,8Z,11Z,14Z,17Z)-eicosapentaenoyl-CoA + L-carnitine <=> (5Z,8Z,11Z,14Z,17Z)-eicosapentaenoylcarnitine + CoA | mitochondrion | 2.3.1.7 | CPT2 or CRAT | -
RCR12439 | (7Z,10Z,13Z,16Z,19Z)-docosapentaenoyl-CoA + L-carnitine <=> (7Z,10Z,13Z,16Z,19Z)-docosapentaenoylcarnitine + CoA | mitochondrion | 2.3.1.7 | CPT2 or CRAT | -
RCR12440 | (4Z,7Z,10Z,13Z,16Z,19Z)-docosahexaenoyl-CoA + L-carnitine <=> CoA + docosahexaenoylcarnitine | mitochondrion | 2.3.1.7 | CPT2 or CRAT | 11274214, 1528846, 1988962
RCR12441 | (11Z,14Z,17Z)-eicosatrienoyl-CoA + L-carnitine <=> (11Z,14Z,17Z)-eicosatrienoylcarnitine + CoA | mitochondrion | 2.3.1.7 | CPT2 or CRAT | -
RCR12442 | 13,16,19-docosatrienoyl-CoA + L-carnitine <=> 13,16,19-docosatrienoylcarnitine + CoA | mitochondrion | 2.3.1.7 | CPT2 or CRAT | -
RCR12443 | 10,13,16,19-docosatetraenoyl-CoA + L-carnitine <=> 10,13,16,19-docosatetraenoylcarnitine + CoA | mitochondrion | 2.3.1.7 | CPT2 or CRAT | -
RCR12445 | CoA + gamma-linolenoylcarnitine <=> gamma-linolenoyl-CoA + L-carnitine | mitochondrion | 2.3.1.7 | CPT2 or CRAT | -
RCR12446 | CoA + eicosatrienoylcarnitine <=> dihomo-gamma-linolenoyl-CoA + L-carnitine | mitochondrion | 2.3.1.7 | CPT2 or CRAT | -
RCR12447 | arachidonyl-carnitine + CoA <=> arachidonyl-CoA + L-carnitine | mitochondrion | 2.3.1.7 | CPT2 or CRAT | 1528846, 1988962
RCR12448 | (7Z,10Z,13Z,16Z)-docosatetraenoyl-CoA + L-carnitine <=> CoA + ocosatetraenoylcarnitine | mitochondrion | 2.3.1.7 | CPT2 or CRAT | -
RCR12449 | (4Z,7Z,10Z,13Z,16Z)-docosapentaenoyl-CoA + L-carnitine <=> (4Z,7Z,10Z,13Z,16Z)-docosapentaenoylcarnitine + CoA | mitochondrion | 2.3.1.7 | CPT2 or CRAT | -
RCR12450 | (11Z,14Z)-eicosadienoyl-CoA + L-carnitine <=> CoA + eicosadienoylcarnitine | mitochondrion | 2.3.1.7 | CPT2 or CRAT | -
RCR12451 | (13Z,16Z)-docosadienoyl-CoA + L-carnitine <=> (13Z,16Z)-docosadienoylcarnitine + CoA | mitochondrion | 2.3.1.7 | CPT2 or CRAT | -
RCR12452 | 10,13,16-docosatrienoyl-CoA + L-carnitine <=> 10,13,16-docosatrienoylcarnitine + CoA | mitochondrion | 2.3.1.7 | CPT2 or CRAT | -
RCR10657 | CoA + dodecanoylcarnitine <=> lauroyl-CoA + L-carnitine | endoplasmic reticulum | 2.3.1.7 | CRAT | -
RCR11718 | AMP + lauroyl-CoA + PPi <=> ATP + CoA + lauric acid | endoplasmic reticulum | 6.2.1.3 | ACSL1 or ACSL4 or ACSBG1 or ACSL5 or ACSL6 or ACSBG2 or SLC27A2 or ACSL3 or MEIKIN | -
RCR10658 | CoA + tridecanoylcarnitine <=> L-carnitine + tridecanoyl-CoA | endoplasmic reticulum | 2.3.1.7 | CRAT | -
RCR10659 | (9E)-tetradecenoyl-CoA + L-carnitine <=> CoA + tetradecenoylcarnitine(5) | endoplasmic reticulum | 2.3.1.7 | CRAT | -
RCR10660 | (7Z)-tetradecenoyl-CoA + L-carnitine <=> CoA + tetradecenoylcarnitine(7) | endoplasmic reticulum | 2.3.1.7 | CRAT | -
RCR10661 | CoA + pentadecanoylcarnitine <=> L-carnitine + pentadecanoyl-CoA | endoplasmic reticulum | 2.3.1.7 | CRAT | -
RCR10662 | CoA + L-palmitoylcarnitine <=> L-carnitine + palmitoyl-CoA | endoplasmic reticulum | 2.3.1.7 | CRAT | 1735445, 1988962, 2355017, 6361812, 7892212
RCR10663 | 7-hexadecenoyl-CoA + L-carnitine <=> CoA + hexadecenoylcarnitine(9) | endoplasmic reticulum | 2.3.1.7 | CRAT | -

Subsystem: Fatty acid metabolism